Sphingolipid metabolism in Clostridioides difficile CIP 107932
Subsystem of AGORA2 Clostridioides difficile CIP 107932, a genome-scale metabolic model of Clostridioides difficile CIP 107932, version 2.01. It holds 6 reactions and 9 genes.

1. N-Acetyl-D-galactosaminyl-(N-acetylneuraminyl)-D-galactosyl-D-glucosylceramide Hydrolase (AGAGGCERH)
   N-Acetyl-D-galactosaminyl-1,4-beta-N-acetylneuraminyl-2,3-alpha-D- galactosyl-1,4-beta-D-glucosylceramide + H2O <-> N-acetylneuraminate + GA2  (cytosol)
   Genes: WP_009887803.1 or EAA_RS0215510 or EAA_RS0204185 or EAA_RS0215310 or EAA_RS0202085

2. (N-Acetylneuraminyl)-D-galactosyl-D-glucosylceramide hydrolase (DGALGCH)
   beta-D-Galactosyl-1,4-beta-D-glucosylceramide + N-acetylneuraminate <-> alpha-N-acetylneuraminosyl-(2->3)-beta-D-galactosyl-(1->4)-beta-D-glucosylceramide(1-) + H2O  (cytosol)
   Genes: EAA_RS0215510 or WP_009887803.1 or EAA_RS0202085 or EAA_RS0215310 or EAA_RS0204185

3. Sphingomyelin Phosphodiesterase (HMR_0795), EC 3.1.4.12
   H2O + sphingomyelin betaine -> choline phosphate(1-) + N-acylsphingosine + H+  (cytosol)
   Genes: EAA_RS0201240 or EAA_RS0203530 or EAA_RS0203525

4. S-Adenosyl-L-Methionine:Phosphodimethylethanolamine N-Methyltransferase (r0789), EC 2.1.1.103
   Phosphodimethylethanolamine + S-Adenosyl-L-methionine <-> S-Adenosyl-L-homocysteine + choline phosphate(1-)  (cytosol)
   Genes: WP_009891947.1

5. S-Adenosyl-L-Methionine:Methylethanolamine Phosphate N-Methyltransferase (r0788), EC 2.1.1.103
   N-methylethanolaminium phosphate(1-) + S-Adenosyl-L-methionine <-> Phosphodimethylethanolamine + S-Adenosyl-L-homocysteine + 2 H+  (cytosol)
   Genes: WP_009891947.1

6. Sialidase, Cytosol (Neu2) (NEU21)
   N-acetylneuraminosyl-D-galactosyl-N-acetyl-D-galactosaminyl-(N-acetylneuraminosyl)-D-galactosyl-D-glucosylceramide dianion + H2O -> N-acetylneuraminate + ganglioside GM1  (cytosol)
   Genes: WP_009887803.1 or EAA_RS0215510 or EAA_RS0204185 or EAA_RS0215310 or EAA_RS0202085